CFT073 (PaulineGHG/aucomana): 2-methylcitrate cycle II
Organism: an organism or community that the file does not name
4 reactions and 4 genes.

- (2R,3S)-2-methylisocitrate <-> cis-2-methylaconitate + H2O in the cytosol. Aconitate hydratase 2, encoded by c0147.
- (2R,3S)-2-methylisocitrate <-> succinate + pyruvate in the cytosol. Probable methylisocitrate lyase, encoded by c0451.
- CoA + propanoate + ATP -> propanoyl-CoA + diphosphate + AMP in the cytosol. Propionate--CoA ligase, encoded by c0454.
- propanoyl-CoA + H2O + oxaloacetate <-> (2S,3S)-2-methylcitrate + CoA + H+ in the cytosol. 2-methylcitrate synthase, encoded by c0452.